One subsystem of finalModels (diCenzo-GC/S_meliloti_pSymA_swapping), a genome-scale metabolic model of an organism or community that the file does not name: 21 reactions and 43 genes.
The model file names no subsystems; reactions are grouped by the subsystem or pathway that their identifiers have in BiGG, VMH, KEGG or MetaCyc, so a group may be only a fragment of its pathway.

1. ATP:D-ribose 5-phosphotransferase, EC 2.7.1.15
   ATP + D-Ribose <=> ADP + ribose-5-phosphate  (cytosol)
   Genes: smc01103 or (smc01103)

2. ATP:D-ribose-5-phosphate pyrophosphotransferase, EC 2.7.6.1
   ATP + ribose-5-phosphate <=> AMP + PRPP  (cytosol)
   Genes: smc02686 or (smc02686)

3. D-Ribose-5-phosphate ketol-isomerase, EC 5.3.1.6
   ribose-5-phosphate <=> D-Ribulose5-phosphate  (cytosol)
   Genes: ((smc01613 or Annotated_BL225C.CDS.13014) or smc00152) or (((smc01613 or (smb20371)) or smc00152))

4. D-Ribulose-5-phosphate 3-epimerase, EC 5.1.3.1
   D-Ribulose5-phosphate <=> D-Xylulose5-phosphate  (cytosol)
   Genes: (smc00511 or Annotated_BL225C.CDS.13184) or ((smc00511 or (smb20195)))

5. D-Xylulose 5-phosphate D-glyceraldehyde-3-phosphate-lyase, EC 4.1.2.22, 4.1.2.9
   H+ + Phosphate + D-Xylulose5-phosphate => H2O + Acetylphosphate + Glyceraldehyde3-phosphate  (cytosol)
   Genes: (smc04146) or ((smc04146) or (Annotated_BL225C.CDS.11287))

6. 2-Deoxy-D-ribose-5-phosphate acetaldehyde-lyase, EC 4.1.2.4
   deoxyribose-5-phosphate <=> Acetaldehyde + Glyceraldehyde3-phosphate  (cytosol)
   Genes: (smc02333 or Annotated_BL225C.CDS.12588) or ((smc02333 or (smb21300)))

7. Sedoheptulose-7-phosphate:D-glyceraldehyde-3-phosphate, EC 2.2.1.1
   Glyceraldehyde3-phosphate + Sedoheptulose7-phosphate <=> ribose-5-phosphate + D-Xylulose5-phosphate  (cytosol)
   Genes: ((smc03978 or Annotated_BL225C.CDS.13179 or smc02342) or smc00269 or smc00270) or (((smc03978 or (smb20200) or smc02342) or smc00269 or smc00270))

8. D-Ribose 1,5-phosphomutase, EC 5.4.2.2, 5.4.2.7
   Ribose 1-phosphate <=> ribose-5-phosphate  (cytosol)
   Genes: smc04119 or (smc04119)

9. Sedoheptulose-7-phosphate:D-glyceraldehyde-3-phosphate, EC 2.2.1.2
   Glyceraldehyde3-phosphate + Sedoheptulose7-phosphate <=> D-fructose-6-phosphate + D-Erythrose4-phosphate  (cytosol)
   Genes: smc02495 or (smc02495)

10. 2-dehydro-3-deoxy-D-gluconate-6-phosphate, EC 4.1.2.-, 4.1.2.14
   2-Keto-3-deoxy-6-phosphogluconate <=> Pyruvate + Glyceraldehyde3-phosphate  (cytosol)
   Genes: (smc02043 or smc03153) or ((smc02043 or smc03153))

11. D-Glucono-1,5-lactone lactonohydrolase, EC 3.1.1.17
   H2O + Gluconolactone => H+ + GLCN  (cytosol)
   Genes: (Annotated_BL225C.CDS.11041 or Annotated_BL225C.CDS.12938) or (((smb20453)))

12. D-gluconate hydro-lyase, EC 4.2.1.140, 4.2.1.39
   GLCN => H2O + 2-keto-3-deoxygluconate  (cytosol)
   Genes: (Annotated_BL225C.CDS.10965 or Annotated_BL225C.CDS.12886) or (((smb20510)))

13. ATP:2-dehydro-3-deoxy-D-gluconate 6-phosphotransferase, EC 2.7.1.178, 2.7.1.45
   ATP + 2-keto-3-deoxygluconate <=> ADP + 2-Keto-3-deoxy-6-phosphogluconate  (cytosol)
   Genes: smc01531 or (smc01531)

14. ATP:D-Gluconate 6-phosphotransferase, EC 2.7.1.12
   ATP + GLCN <=> ADP + 6-Phospho-D-gluconate  (cytosol)
   Genes: (Annotated_BL225C.CDS.12689 or Annotated_BL225C.CDS.12464) or (((smb21119) or (smb21355)))

15. 6-Phospho-D-gluconate:NADP+ 2-oxidoreductase (decarboxylating), EC 1.1.1.351, 1.1.1.44
   NADP + 6-Phospho-D-gluconate => NADPH + CO2 + D-Ribulose5-phosphate  (cytosol)
   Genes: smc04262 or (smc04262)

16. 6-Phospho-D-gluconate hydro-lyase, EC 4.2.1.12
   6-Phospho-D-gluconate => H2O + 2-Keto-3-deoxy-6-phosphogluconate  (cytosol)
   Genes: (smc03068 or Annotated_BL225C.CDS.11065) or ((smc03068))

17. D-Gluconate:(acceptor) 2-oxidoreductase, EC 1.1.99.3
   FAD + GLCN <=> FADH2 + 2-Dehydro-D-gluconate  (cytosol)
   Genes: Annotated_BL225C.CDS.11401 or Annotated_BL225C.CDS.11402

18. beta-D-Glucose-6-phosphate:NADP+ 1-oxoreductase, EC 1.1.1.49
   NADP + beta-D-Glucose 6-phosphate <=> NADPH + H+ + 6-phospho-D-glucono-1-5-lactone  (cytosol)
   Genes: smc03070 or (smc03070)

19. 6-Phospho-D-glucono-1,5-lactone lactonohydrolase, EC 3.1.1.31
   H2O + 6-phospho-D-glucono-1-5-lactone => H+ + 6-Phospho-D-gluconate  (cytosol)
   Genes: smc03069 or (smc03069)

20. 2-Deoxy-D-ribose 1-phosphate 1,5-phosphomutase, EC 5.4.2.7
   deoxyribose-1-phosphate <=> deoxyribose-5-phosphate  (cytosol)
   Genes: smc04119 or (smc04119)

21. Deoxyribokinase, EC 2.7.1.15
   ADP + deoxyribose-5-phosphate <=> ATP + Thyminose  (cytosol)
   Genes: smc04124 or (smc04124)

Genes: smc02686, smc01103, smc01613, Annotated_BL225C.CDS.13014, smc00152, smb20371, smc04119, smc02333, Annotated_BL225C.CDS.12588, smb21300, Annotated_BL225C.CDS.11041, Annotated_BL225C.CDS.12938, smb20453, smc04262, smc00511, Annotated_BL225C.CDS.13184, smb20195, Annotated_BL225C.CDS.10965, Annotated_BL225C.CDS.12886, smb20510, smc01531, smc04146, Annotated_BL225C.CDS.11287, smc03978, Annotated_BL225C.CDS.13179, smc02342, smc00269, smc00270, smb20200, Annotated_BL225C.CDS.12689, Annotated_BL225C.CDS.12464, smb21119, smb21355, Annotated_BL225C.CDS.11401, Annotated_BL225C.CDS.11402, smc02495, smc03069, smc03068, Annotated_BL225C.CDS.11065, smc03070, smc04124, smc02043, smc03153

Subsystem: Pentose phosphate pathway